SRR22360819_bin.4 (ParkinsonLab/Chicken_microbiome): ethanol degradation I
Organism: an organism or community that the file does not name
17 reactions and 2 genes.

reaction | equation | compartment | EC | gene rule | PMID
rxn00543_c0: Ethanol:NAD+ oxidoreductase | NAD + Ethanol <-> H+ + NADH + Acetaldehyde | cytosol | 1.1.1.1 | k141_130076_4633_5847 | -
rxn00763_c0: Glycerol:NAD+ oxidoreductase | NAD + Glycerol <-> H+ + NADH + D-Glyceraldehyde | cytosol | 1.1.1.21, 1.1.1.139 | k141_130076_4633_5847 or k141_82305_12322_11546 | -
rxn01530_c0: Retinol:NAD+ oxidoreductase | NAD + Retinol <-> H+ + NADH + Retinal | cytosol | 1.1.1.1 | k141_130076_4633_5847 | -
rxn01710_c0: Propane-1,3-diol:NAD+ 1-oxidoreductase | H+ + NADH + Propanal <-> NAD + Optal | cytosol | 1.1.1.1 | k141_130076_4633_5847 | -
rxn01902_c0: Phenylethylalcohol:NAD+ oxidoreductase | NAD + 2-phenylethanol <-> H+ + NADH + alpha-Tolualdehyde | cytosol | 1.1.1.1 | k141_130076_4633_5847 | -
rxn02996_c0: 4-Hydroxyphenylethanol:NAD+ oxidoreductase | NAD + Tyrosol <-> H+ + NADH + 4-Hydroxyphenylacetaldehyde | cytosol | 1.1.1.1 | k141_130076_4633_5847 | -
rxn03282_c0: rxn03282 | NAD + 5beta-Cholestane-3alpha,7alpha,26-triol <-> H+ + NADH + 3alpha,7alpha-Dihydroxy-5beta-cholestan-26-al | cytosol | 1.1.1.1 | k141_130076_4633_5847 | -
rxn03333_c0: 3,4-Dihydroxyphenylethyleneglycol:NAD+ oxidoreductase | NAD + 3,4-Dihydroxyphenylethyleneglycol <-> H+ + NADH + 3,4-Dihydroxymandelaldehyde | cytosol | 1.1.1.1 | k141_130076_4633_5847 | -
rxn03955_c0: 3-Methylbutanol:NAD(P) oxidoreductase | NAD + Isoamyl alcohol <-> H+ + NADH + 3-Methylbutanal | cytosol | 1.1.1.1 | k141_130076_4633_5847 | -
rxn04726_c0: 1-hydroxymethylnaphthalene:NAD+ oxidoreductase | NAD + 1-Naphthalenemethanol <-> H+ + NADH + 1-Naphthaldehyde | cytosol | 1.1.1.1 | k141_130076_4633_5847 | -
rxn04736_c0: (2-naphthyl)methanol:NAD+ oxidoreductase | NAD + (2-Naphthyl)methanol <-> H+ + NADH + 2-Naphthaldehyde | cytosol | 1.1.1.1 | k141_130076_4633_5847 | -
rxn04908_c0: Trichloroethanol:NAD+ oxidoreductase | H+ + NADH + Chloral hydrate -> H2O + NAD + Trichloroethanol | cytosol | 1.1.1.1 | k141_130076_4633_5847 | -
rxn11809_c0: alcophosphamide:NAD+ oxidoreductase | H+ + NADH + Aldophosphamide <-> NAD + Alcophosphamide | cytosol | 1.1.1.1 | k141_130076_4633_5847 | -
rxn11834_c0: 2-phenyl-1,3-propanediol monocarbamate:NAD+ oxidoreductase | NAD + 2-Phenyl-1,3-propanediol monocarbamate <-> H+ + NADH + 3-Carbamoyl-2-phenylpropionaldehyde | cytosol | 1.1.1.1 | k141_130076_4633_5847 | -
rxn11838_c0: 4-hydroxy-5-phenyltetrahydro-1,3-oxazin-2-one:NAD+ oxidoreductase | NAD + 4-Hydroxy-5-phenyltetrahydro-1,3-oxazin-2-one <-> H+ + NADH + 5-Phenyl-1,3-oxazinane-2,4-dione | cytosol | 1.1.1.1 | k141_130076_4633_5847 | -
rxn14054_c0: trans-3-Chloro-2-propene-1-ol:NAD+ oxidoreductase | NAD + trans-3-Chloro-2-propene-1-ol <-> H+ + NADH + 3-Chloroallyl aldehyde | cytosol | 1.1.1.1 | k141_130076_4633_5847 | -
rxn14089_c0: cis-3-Chloro-2-propene-1-ol:NAD+ oxidoreductase | NAD + cis-3-Chloro-2-propene-1-ol <-> H+ + NADH + cis-3-Chloroallyl aldehyde | cytosol | 1.1.1.1 | k141_130076_4633_5847 | -